stearate biosynthesis IV in an organism or community that the file does not name
Subsystem of SRR22360824_bin.17 (ParkinsonLab/Chicken_microbiome), a genome-scale metabolic model of an organism or community that the file does not name. It holds 70 reactions and 1 gene.

reaction | equation | compartment | EC | gene rule | PMID
Butanoate:CoA ligase (AMP-forming) | ATP + CoA + Butyrate -> PPi + H+ + AMP + Butyryl-CoA | cytosol | 6.2.1.3 | - | -
Palmitate:CoA ligase (AMP-forming) | ATP + CoA + Palmitate -> PPi + H+ + AMP + Palmitoyl-CoA | cytosol | 6.2.1.3 | - | -
FACOAL140(ISO) | ATP + CoA + fa1 -> PPi + AMP + fa1coa | cytosol | 6.2.1.3 | - | -
FACOAL150(anteiso) | ATP + CoA + fa4 -> PPi + AMP + fa4coa | cytosol | 6.2.1.3 | - | -
FACOAL150(ISO) | ATP + CoA + fa3 -> PPi + AMP + fa3coa | cytosol | 6.2.1.3 | - | -
FACOAL160(ISO) | ATP + CoA + fa6 -> PPi + AMP + fa6coa | cytosol | 6.2.1.3 | - | -
FACOAL170(anteiso) | ATP + CoA + fa12 -> PPi + AMP + fa12coa | cytosol | 6.2.1.3 | - | -
FACOAL170(ISO) | ATP + CoA + fa11 -> PPi + AMP + fa11coa | cytosol | 6.2.1.3 | - | -
(3R)-3-Hydroxybutanoyl-[acyl-carrier-protein] hydro-lyase | (R)-3-Hydroxybutanoyl-[acyl-carrier protein] -> H2O + But-2-enoyl-[acyl-carrier protein] | cytosol | 4.2.1.59, 4.2.1.58, 4.2.1.60, 4.2.1.61 | - | -
3-hydroxyacyl-[acyl-carrier-protein] dehydratase (n-C4:0) | (R)-3-Hydroxyacyl-[acyl-carrier protein] <-> H2O + But-2-enoyl-[acyl-carrier protein] | cytosol | 4.2.1.59, 4.2.1.58, 4.2.1.60, 4.2.1.61 | - | -
(3R)-3-Hydroxybutanoyl-[acyl-carrier-protein] hydro-lyase | D-3-Hydroxyhexanoyl-[acp] <-> H2O + (2E)-Hexenoyl-[acp] | cytosol | 4.2.1.59, 4.2.1.58, 4.2.1.60, 4.2.1.61 | - | -
(3R)-3-Hydroxypalmitoyl-[acyl-carrier-protein] hydro-lyase | R-3-hydroxypalmitoyl-acyl-carrierprotein- <-> H2O + (2E)-Hexadecenoyl-[acp] | cytosol | 4.2.1.59, 4.2.1.58, 4.2.1.60, 4.2.1.61 | - | -
(3R)-3-Hydroxybutanoyl-[acyl-carrier-protein] hydro-lyase | (R)-3-Hydroxydecanoyl-[acyl-carrier protein] <-> H2O + (2E)-Decenoyl-[acp] | cytosol | 4.2.1.59, 4.2.1.58, 4.2.1.60, 4.2.1.61 | - | -
(3R)-3-Hydroxybutanoyl-[acyl-carrier-protein] hydro-lyase | (R)-3-Hydroxyoctanoyl-[acyl-carrier protein] -> H2O + (2E)-Octenoyl-[acp] | cytosol | 4.2.1.59, 4.2.1.58, 4.2.1.60, 4.2.1.61 | - | -
(3R)-3-Hydroxypalmitoyl-[acyl-carrier-protein] hydro-lyase | HMA <-> H2O + (2E)-Tetradecenoyl-[acp] | cytosol | 4.2.1.59, 4.2.1.58, 4.2.1.60, 4.2.1.61 | - | -
Octanoyl-[acyl-carrier protein]:malonyl-[acyl-carrier-protein] C-acyltransferase (decarboxylating) | H+ + Octanoyl-ACP + Malonyl-acyl-carrierprotein- -> CO2 + 3-oxodecanoyl-acp + ACP | cytosol | 2.3.1.179, 2.3.1.41 | k141_160364_14586_13357 | -
Tetradecanoyl-[acyl-carrier protein]:malonyl-[acyl-carrier-protein] C-acyltransferase (decarboxylating) | H+ + Myristoyl-ACP + Malonyl-acyl-carrierprotein- -> CO2 + ACP + 3-oxohexadecanoyl-acp | cytosol | 2.3.1.179, 2.3.1.41 | k141_160364_14586_13357 | -
dodecanoyl-[acyl-carrier-protein]:malonyl-[acyl-carrier-protein] C-acyltransferase (decarboxylating) | H+ + Dodecanoyl-ACP + Malonyl-acyl-carrierprotein- -> CO2 + ACP + 3-oxotetradecanoyl-acp | cytosol | 2.3.1.179, 2.3.1.41 | k141_160364_14586_13357 | -
butyryl-[acyl-carrier protein]:malonyl-[acyl-carrier-protein] C-acyltransferase (decarboxylating) | H+ + Butyryl-ACP + Malonyl-acyl-carrierprotein- -> CO2 + ACP + 3-Oxohexanoyl-[acp] | cytosol | 2.3.1.179, 2.3.1.41 | k141_160364_14586_13357 | -
Decanoyl-[acyl-carrier protein]:malonyl-[acyl-carrier-protein] C-acyltransferase (decarboxylating) | H+ + Decanoyl-ACP + Malonyl-acyl-carrierprotein- -> CO2 + ACP + 3-oxododecanoyl-acp | cytosol | 2.3.1.179, 2.3.1.41 | k141_160364_14586_13357 | -
hexanoyl-[acyl-carrier protein]:malonyl-[acyl-carrier-protein] C-acyltransferase (decarboxylating) | H+ + Hexanoyl-ACP + Malonyl-acyl-carrierprotein- -> CO2 + ACP + 3-oxooctanoyl-acp | cytosol | 2.3.1.179, 2.3.1.41 | k141_160364_14586_13357 | -
Dodecanoyl-[acyl-carrier-protein] hydrolase | H2O + Dodecanoyl-ACP -> H+ + ACP + ddca | cytosol | 3.1.2.14 | - | -
acyl-coenzyme A ligase | ATP + CoA + ddca -> PPi + H+ + AMP + Lauroyl-CoA | cytosol | 6.2.1.3 | - | -
(3R)-3-Hydroxypalmitoyl-[acyl-carrier protein] hydro-lyase | R-3-hydroxypalmitoyl-acyl-carrierprotein- <-> H2O + 2-Hexadecenoyl-[acyl-carrier protein] | cytosol | 4.2.1.59, 4.2.1.58, 4.2.1.60, 4.2.1.61 | - | -
3-hydroxyacyl-[acyl-carrier-protein] dehydratase (n-C12:1) | (R)-3-hydroxy-cis-dodec-5-enoyl-[acyl-carrier protein] -> H2O + trans-3-cis-5-dodecenoyl-[acyl-carrier protein] | cytosol | 4.2.1.59, 4.2.1.58, 4.2.1.60, 4.2.1.61 | - | -
3-hydroxyacyl-[acyl-carrier-protein] dehydratase (n-C14:1) | (R)-3-hydroxy-cis-myristol-7-eoyl-[acyl-carrier protein] -> H2O + trans-3-cis-7-myristoleoyl-[acyl-carrier protein] | cytosol | 4.2.1.59, 4.2.1.58, 4.2.1.60, 4.2.1.61 | - | -
3-hydroxyacyl-[acyl-carrier-protein] dehydratase (n-C16:1) | (R)-3-hydroxy-cis-palm-9-eoyl-[acyl-carrier protein] -> H2O + trans-3-cis-9-palmitoleoyl-[acyl-carrier protein] | cytosol | 4.2.1.59, 4.2.1.58, 4.2.1.60, 4.2.1.61 | - | -
3-hydroxyacyl-[acyl-carrier-protein] dehydratase (n-C18:0) | R-3-Hydroxyoctadecanoyl-acyl-carrierprotein- -> H2O + trans-octadec-2-enoyl-[acyl-carrier protein] | cytosol | 4.2.1.59, 4.2.1.58, 4.2.1.60, 4.2.1.61 | - | -
3-hydroxyacyl-[acyl-carrier-protein] dehydratase (n-C18:1) | (R)-3-hydroxy-cis-vacc-11-enoyl-[acyl-carrier protein] -> H2O + trans-3-cis-11-vacceoyl-[acyl-carrier protein] | cytosol | 4.2.1.59, 4.2.1.58, 4.2.1.60, 4.2.1.61 | - | -
3-oxoacyl-[acyl-carrier-protein] synthase (n-C12:1) | H+ + Malonyl-acyl-carrierprotein- + cis-dec-3-enoyl-[acyl-carrier protein] -> CO2 + ACP + 3-oxo-cis-dodec-5-enoyl-[acyl-carrier protein] | cytosol | 2.3.1.179, 2.3.1.41 | k141_160364_14586_13357 | -
3-oxoacyl-[acyl-carrier-protein] synthase (n-C14:1) | H+ + Malonyl-acyl-carrierprotein- + cis-dodec-5-enoyl-[acyl-carrier protein] -> CO2 + ACP + 3-oxo-cis-myristol-7-eoyl-[acyl-carrier protein] | cytosol | 2.3.1.179, 2.3.1.41 | k141_160364_14586_13357 | -
3-oxoacyl-[acyl-carrier-protein] synthase (n-C16:1) | H+ + Malonyl-acyl-carrierprotein- + Tetradecenoyl-ACP -> CO2 + ACP + 3-oxo-cis-palm-9-eoyl-[acyl-carrier protein] | cytosol | 2.3.1.179, 2.3.1.41 | k141_160364_14586_13357 | -
3-oxoacyl-[acyl-carrier-protein] synthase (n-C18:0) | H+ + Malonyl-acyl-carrierprotein- + Palmitoyl-ACP -> CO2 + ACP + 3-Oxooctadecanoyl-[acyl-carrier protein] | cytosol | 2.3.1.179, 2.3.1.41 | k141_160364_14586_13357 | -
3-oxoacyl-[acyl-carrier-protein] synthase (n-C18:1) | H+ + Malonyl-acyl-carrierprotein- + Hexadecenoyl-ACP -> CO2 + ACP + 3-oxo-cis-vacc-11-enoyl-[acyl-carrier protein] | cytosol | 2.3.1.179, 2.3.1.41 | k141_160364_14586_13357 | -
fatty-acyl-ACP hydrolase | H2O + Decanoyl-ACP -> H+ + ACP + Decanoate | cytosol | 3.1.2.14 | - | -
fatty-acid--CoA ligase (decanoate), peroxisomal | ATP + CoA + Decanoate -> PPi + H+ + AMP + Decanoyl-CoA | cytosol | 6.2.1.3 | - | -
fatty-acyl-ACP hydrolase | H2O + Myristoyl-ACP -> H+ + ACP + Myristic acid | cytosol | 3.1.2.14 | - | -
acyl-coenzyme A ligase | ATP + CoA + Myristic acid -> PPi + H+ + AMP + Myristoyl-CoA | cytosol | 6.2.1.3 | - | -
fatty-acyl-ACP hydrolase | H2O + Octanoyl-ACP -> H+ + ACP + octanoate | cytosol | 3.1.2.14 | - | -
octanoyl-CoA ligase | ATP + CoA + octanoate -> PPi + H+ + AMP + Octanoyl-CoA | cytosol | 6.2.1.3 | - | -
fatty-acid-CoA ligase (decanoate transport via vectoral Co-A coupling) | ATP [cytosol] + CoA [cytosol] + H+ [extracellular space] + Decanoate [extracellular space] -> PPi [cytosol] + 2 H+ [cytosol] + AMP [cytosol] + Decanoyl-CoA [cytosol] | several | 6.2.1.3 | - | -
fatty-acid-CoA ligase (dodecanoate transport via vectoral Co-A coupling) | ATP [cytosol] + CoA [cytosol] + H+ [extracellular space] + ddca [extracellular space] -> PPi [cytosol] + 2 H+ [cytosol] + AMP [cytosol] + Lauroyl-CoA [cytosol] | several | 6.2.1.3 | - | -
fatty-acid-CoA ligase (tetradecanoate transport via vectoral Co-A coupling) | ATP [cytosol] + CoA [cytosol] + H+ [extracellular space] + Myristic acid [extracellular space] -> PPi [cytosol] + 2 H+ [cytosol] + AMP [cytosol] + Myristoyl-CoA [cytosol] | several | 6.2.1.3 | - | -
fatty-acid-CoA ligase (tetradecenoate transport via vectoral Co-A coupling) | ATP [cytosol] + CoA [cytosol] + H+ [extracellular space] + tetradecenoate [extracellular space] -> PPi [cytosol] + H+ [cytosol] + AMP [cytosol] + Tetradecenoyl-CoA [cytosol] | several | 6.2.1.3 | - | -
fatty-acid-CoA ligase (hexadecanoate transport via vectoral Co-A coupling) | ATP [cytosol] + CoA [cytosol] + H+ [extracellular space] + Palmitate [extracellular space] -> PPi [cytosol] + 2 H+ [cytosol] + AMP [cytosol] + Palmitoyl-CoA [cytosol] | several | 6.2.1.3 | - | -
fatty-acid-CoA ligase (hexadecenoate transport via vectoral Co-A coupling) | ATP [cytosol] + CoA [cytosol] + H+ [extracellular space] + hexadecenoate [extracellular space] -> PPi [cytosol] + H+ [cytosol] + AMP [cytosol] + Hexadecenoyl-CoA [cytosol] | several | 6.2.1.3 | - | -
fatty-acid-CoA ligase (octadecanoate transport via vectoral Co-A coupling) | ATP [cytosol] + CoA [cytosol] + H+ [extracellular space] + ocdca [extracellular space] -> PPi [cytosol] + 2 H+ [cytosol] + AMP [cytosol] + strcoa [cytosol] | several | 6.2.1.3 | - | -
fatty-acid-CoA ligase (octadecenoate transport via vectoral Co-A coupling) | ATP [cytosol] + CoA [cytosol] + H+ [extracellular space] + octadecenoate [extracellular space] -> PPi [cytosol] + H+ [cytosol] + AMP [cytosol] + Octadecenoyl-CoA [cytosol] | several | 6.2.1.3 | - | -
fatty-acid-CoA ligase (hexanoate transport via vectoral Co-A coupling) | ATP [cytosol] + CoA [cytosol] + H+ [extracellular space] + Hexanoate [extracellular space] -> PPi [cytosol] + 2 H+ [cytosol] + AMP [cytosol] + Hexanoyl-CoA [cytosol] | several | 6.2.1.3 | - | -
fatty-acid-CoA ligase (octanoate transport via vectoral Co-A coupling) | ATP [cytosol] + CoA [cytosol] + H+ [extracellular space] + octanoate [extracellular space] -> PPi [cytosol] + 2 H+ [cytosol] + AMP [cytosol] + Octanoyl-CoA [cytosol] | several | 6.2.1.3 | - | -
fatty-acid--CoA ligase (octadecynoate) | ATP + CoA + octadecynoate -> PPi + AMP + Octadecynoyl-CoA | cytosol | 6.2.1.3 | - | -
fatty-acyl-ACP hydrolase | H2O + Octadecanoyl-ACP -> H+ + ACP + ocdca | cytosol | 3.1.2.14 | - | -
acyl-coenzyme A ligase | ATP + CoA + ocdca -> PPi + H+ + AMP + strcoa | cytosol | 6.2.1.3 | - | -
fatty-acid--CoA ligase (Iso-C16:1) | ATP + CoA + Fatty acid (Iso-C16:1) <-> PPi + H+ + AMP + Iso-C16:1 CoA | cytosol | 6.2.1.3 | - | -
fatty-acid--CoA ligase (anteiso-C17:1) | ATP + CoA + Fatty acid (Anteiso-C17:1) <-> PPi + H+ + AMP + Anteiso-C17:1 CoA | cytosol | 6.2.1.3 | - | -
fatty-acid--CoA ligase (Iso-C17:1) | ATP + CoA + Fatty acid (Iso-C17:1) <-> PPi + H+ + AMP + Iso-C17:1 CoA | cytosol | 6.2.1.3 | - | -
fatty-acid--CoA ligase (Iso-C14:0) | ATP + CoA + fa1 -> PPi + AMP + Iso-C14:0 CoA | cytosol | 6.2.1.3 | - | -
fatty-acid--CoA ligase (anteiso-C15:0) | ATP + CoA + fa4 -> PPi + AMP + Anteiso-C15:0 CoA | cytosol | 6.2.1.3 | - | -
fatty-acid--CoA ligase (Iso-C15:0) | ATP + CoA + fa3 -> PPi + AMP + Iso-C15:0 CoA | cytosol | 6.2.1.3 | - | -
fatty-acid--CoA ligase (Iso-C16:0) | ATP + CoA + fa6 -> PPi + AMP + Iso-C16:0 CoA | cytosol | 6.2.1.3 | - | -
fatty-acid--CoA ligase (Iso-C17:0) | ATP + CoA + fa11 -> PPi + AMP + Iso-C17:0 CoA | cytosol | 6.2.1.3 | - | -
acyl coa transferase (c18:1(c9)) | ATP + CoA + Oleate -> PPi + H+ + AMP + cis-octadec-9-enoyl-coa | cytosol | 6.2.1.3 | - | -
b-ketoacyl synthetase (Iso-C14:0) | 12 H+ + 8 NADPH + 4 Malonyl-acyl-carrierprotein- + Iso-C6:0 ACP -> 4 H2O + 8 NADP + 4 CO2 + 4 ACP + Iso-C14:0 ACP | cytosol | 2.3.1.179, 2.3.1.41 | k141_160364_14586_13357 | -
b-ketoacyl synthetase (Iso-C15:0) | 12 H+ + 8 NADPH + 4 Malonyl-acyl-carrierprotein- + Iso-C7:0 ACP -> 4 H2O + 8 NADP + 4 CO2 + 4 ACP + iso-C15:0 ACP | cytosol | 2.3.1.179, 2.3.1.41 | k141_160364_14586_13357 | -
b-ketoacyl synthetase (C15:0) | 15 H+ + 10 NADPH + 5 Malonyl-acyl-carrierprotein- + Fatty Acid (n-C5:0 ACP) -> 5 H2O + 10 NADP + 5 CO2 + 5 ACP + pentadecanoyl-ACP (n-C15:0ACP) | cytosol | 2.3.1.179, 2.3.1.41 | k141_160364_14586_13357 | -
b-ketoacyl synthetase (Iso-C16:0) | 15 H+ + 10 NADPH + 5 Malonyl-acyl-carrierprotein- + Iso-C6:0 ACP -> 5 H2O + 10 NADP + 5 CO2 + 5 ACP + Iso-C16:0 ACP | cytosol | 2.3.1.179, 2.3.1.41 | k141_160364_14586_13357 | -
b-ketoacyl synthetase (C17:0) | 18 H+ + 12 NADPH + 6 Malonyl-acyl-carrierprotein- + Fatty Acid (n-C5:0 ACP) -> 6 H2O + 12 NADP + 6 CO2 + 6 ACP + heptadecanoyl-ACP (n-C17:0ACP) | cytosol | 2.3.1.179, 2.3.1.41 | k141_160364_14586_13357 | -
MALONYL-ACPDECARBOX-RXN | H+ + Malonyl-acyl-carrierprotein- -> CO2 + Acetyl-ACP | cytosol | 2.3.1.179, 2.3.1.41 | k141_160364_14586_13357 | -
Acyl-[acyl-carrier-protein]:malonyl-[acyl-carrier-protein] C-acyltransferase (decarboxylating) | H+ + Malonyl-acyl-carrierprotein- + Acetyl-ACP -> CO2 + ACP + Acetoacetyl-ACP | cytosol | 2.3.1.179, 2.3.1.41 | k141_160364_14586_13357 | -
RXN-9548 | H2O + Stearoyl-[acyl-carrier protein] -> H+ + ACP + ocdca | cytosol | 3.1.2.14 | - | -